bsubtilis (hollowjellyfish0405/GEM-Analysis-gapseq-AlphaGEM-Zebrafish): glucose degradation (oxidative)
Organism: an organism or community that the file does not name
8 reactions and 2 genes.

- H2O + Gluconolactone → H+ + GLCN in the cytosol. D-Glucono-1,5-lactone lactonohydrolase (EC 3.1.1.17), no gene assigned. KEGG R01519; MetaNetX MNXR107037.
- H2O + L-Arabinono-1,5-lactone → H+ + L-Arabinonate in the cytosol. L-Arabinono-1,5-lactone lactonohydrolase (EC 3.1.1.17), no gene assigned.
- ATP + 2-Dehydro-D-gluconate → ADP + 6-Phospho-2-dehydro-D-gluconate in the cytosol. ATP:2-dehydro-D-gluconate 6-phosphate (EC 2.7.1.13), encoded by sp_P50845_P50845. KEGG R02658; MetaNetX MNXR94789.
- NADH + 6-Phospho-2-dehydro-D-gluconate → NAD + 6-Phospho-D-gluconate in the cytosol. 6-Phospho-2-dehydro-D-gluconate:NAD+ 2-oxidoreductase (EC 1.1.1.43), encoded by sp_O32264_O32264. KEGG R02032; MetaNetX MNXR107282.
- NADPH + 6-Phospho-2-dehydro-D-gluconate → NADP + 6-Phospho-D-gluconate in the cytosol. 6-phospho-D-gluconate:NADP+ 2-oxidoreductase (EC 1.1.1.43), encoded by sp_O32264_O32264. KEGG R02034; MetaNetX MNXR102540.
- H2O + L-Gulonolactone ⇌ H+ + Gulonate in the cytosol. L-Gulono-1,4-lactone lactonohydrolase (EC 3.1.1.17), no gene assigned. KEGG R02933; MetaNetX MNXR100250.
- H2O + 2-Oxepanone → H+ + 6-Hydroxyhexanoate in the cytosol. epsilon-Caprolactone lactonohydrolase (EC 3.1.1.17), no gene assigned. KEGG R03751; MetaNetX MNXR108397.
- H2O + Dehydroascorbate → 2,3-Dioxo-L-gulonate in the cytosol. L-Dehydroascorbate lactonohydrolase (EC 3.1.1.17), no gene assigned. KEGG R04785; MetaNetX MNXR97151.

Genes: sp_O32264_O32264, sp_P50845_P50845